One subsystem of Path2Models BMID000000141623, a genome-scale metabolic model of Halorubrum lacusprofundi (strain ATCC 49239 / DSM 5036 / JCM 8891 / ACAM 34): 1 reaction and 1 gene.
The model assigns no subsystems; reactions are grouped by the KEGG pathway of their KEGG reaction, so a group may be only a fragment of its pathway. Arrows are two-way because the pipeline did not curate directions.

reaction | equation | compartment | EC | gene rule | PMID
Acetyl-CoA:carbon-dioxide ligase (ADP-forming) | H(+) + malonyl-CoA(5-) + ADP + phosphate <-> acetyl-CoA(4-) + ATP + bicarbonate | intracellular | 6.4.1.2 | HLAC_RS12610 | -

Subsystem: Aflatoxin biosynthesis